Lysine biosynthesis in Lactiplantibacillus plantarum
Subsystem of Lactobacillus plantarum strain CIP104448 (Tjmoutinho/Lactobacillus), a genome-scale metabolic model of Lactiplantibacillus plantarum. It holds 7 reactions and 4 genes.
The model file names no subsystems; reactions are grouped by the subsystem or pathway that their identifiers have in BiGG, VMH, KEGG or MetaCyc, so a group may be only a fragment of its pathway.

1. N6-Acetyl-LL-2,6-diaminoheptanedioate amidohydrolase, EC 3.5.1.47
   H2O + N-acetyl-LL-2,6-diaminopimelate ⇌ Acetate + LL-2,6-Diaminopimelate  (cytosol)
   Genes: 1590_._145_._peg_._908

2. LL-2,6-Diaminoheptanedioate 2-epimerase, EC 5.1.1.7
   LL-2,6-Diaminopimelate ⇌ meso-2,6-Diaminopimelate  (cytosol)
   Genes: 1590_._145_._peg_._465

3. meso-2,6-diaminoheptanedioate carboxy-lyase (L-lysine-forming), EC 4.1.1.20
   H+ + meso-2,6-Diaminopimelate ⇌ CO2 + L-Lysine  (cytosol)
   Genes: 1590_._145_._peg_._135

4. UDP-N-acetylmuramoyl-L-alanyl-D-glutamate:(L)-meso-2,6-diaminoheptanedioate gamma-ligase (ADP-forming), EC 6.3.2.13
   ATP + meso-2,6-Diaminopimelate + UDP-N-acetylmuramoyl-L-alanyl-D-glutamate → ADP + Phosphate + H+ + UDP-N-acetylmuramoyl-L-alanyl-D-gamma-glutamyl-meso-2-6-diaminopimelate  (cytosol)

5. UDP-N-acetylmuramoyl-L-alanyl-D-glutamyl-meso-2,6-diaminoheptanedioate:D-alanyl-D-alanine ligase(ADP-forming), EC 6.3.2.10, 6.3.2.15
   ATP + Ala-Ala + UDP-N-acetylmuramoyl-L-alanyl-D-gamma-glutamyl-meso-2-6-diaminopimelate → ADP + Phosphate + H+ + UDP-N-acetylmuramoyl-L-alanyl-D-glutamyl-6-carboxy-L-lysyl-D-alanyl- D-alanine  (cytosol)

6. rxn03012, EC 3.5.99.-
   L-2-Amino-6-oxopimelate → H2O + H+ + tetrahydrodipicolinate  (cytosol)

7. Acetyl-CoA:L-2,3,4,5-tetrahydrodipicolinate N2-acetyltransferase, EC 2.3.1.89
   H2O + Acetyl-CoA + tetrahydrodipicolinate ⇌ CoA + L-2-Acetamido-6-oxopimelate  (cytosol)
   Genes: 1590_._145_._peg_._909

Genes: 1590_._145_._peg_._909, 1590_._145_._peg_._465, 1590_._145_._peg_._908, 1590_._145_._peg_._135